Lactobacillus fermentum strain 779_LFER (Tjmoutinho/Lactobacillus): Valine, leucine and isoleucine degradation
Organism: Limosilactobacillus fermentum
6 reactions and 5 genes.
The model file names no subsystems; reactions are grouped by the subsystem or pathway that their identifiers have in BiGG, VMH, KEGG or MetaCyc, so a group may be only a fragment of its pathway.

1. (2S,3S)-3-hydroxy-2-methylbutanoyl-CoA:NAD+ oxidoreductase, EC 1.1.1.178, 1.1.1.35
   NAD + 2-methyl-3-hydroxy-butyryl-CoA ⇌ NADH + H+ + 2-Methylacetoacetyl-CoA  (cytosol)
   Genes: 1613__SBML_DOT)SBML_DOT__peg_._873 or 1613__SBML_DOT)SBML_DOT__peg_._873

2. acetyl-CoA:propanoyl-CoA 2-C-acetyltransferase, EC 2.3.1.16, 2.3.1.9
   Acetyl-CoA + Propionyl-CoA ⇌ CoA + 2-Methylacetoacetyl-CoA  (cytosol)
   Genes: 1613__SBML_DOT)SBML_DOT__peg_._1254

3. L-Isoleucine:2-oxoglutarate aminotransferase, EC 2.6.1.42
   2-Oxoglutarate + L-Isoleucine ⇌ L-Glutamate + 3MOP  (cytosol)
   Genes: 1613__SBML_DOT)SBML_DOT__peg_._303 or 1613__SBML_DOT)SBML_DOT__peg_._773

4. L-Valine:2-oxoglutarate aminotransferase, EC 2.6.1.42, 2.6.1.6
   2-Oxoglutarate + L-Valine ⇌ L-Glutamate + 3-Methyl-2-oxobutanoate  (cytosol)
   Genes: 1613__SBML_DOT)SBML_DOT__peg_._303 or 1613__SBML_DOT)SBML_DOT__peg_._773

5. L-Leucine:2-oxoglutarate aminotransferase, EC 2.6.1.42, 2.6.1.6, 2.6.1.67
   2-Oxoglutarate + L-Leucine ⇌ L-Glutamate + 4MOP  (cytosol)
   Genes: 1613__SBML_DOT)SBML_DOT__peg_._303 or 1613__SBML_DOT)SBML_DOT__peg_._773

6. (2S,3S)-3-Hydroxy-2-methylbutanoyl-CoA hydro-liase, EC 4.2.1.17
   2-methyl-3-hydroxy-butyryl-CoA → H2O + Tiglyl-CoA  (cytosol)